A KEGG organism pathway
Organism: Chlamydia trachomatis L2b/Ams1 (Prokaryotes > Bacteria > Chlamydiota > Chlamydia)
The steps and any description are KEGG's general ones. This genome's genes are matched to them by orthology.

## Genes
  L2BAMS1_00792: transcription-repair coupling factor [K03723; EC 5.6.2.4]
  L2BAMS1_00343: excinuclease ABC subunit
  L2BAMS1_00613: excinuclease ABC subunit
  L2BAMS1_00839: excinuclease ABC subunit

Name of this pathway: Nucleotide excision repair - Chlamydia trachomatis L2b/Ams1
KEGG pathway ctrm03420
Class: Genetic Information Processing > Replication and repair

Nucleotide excision repair (NER) is a mechanism to recognize and repair bulky DNA damage caused by compounds, environmental carcinogens, and exposure to UV-light. In humans hereditary defects in the NER pathway are linked to at least three diseases: xeroderma pigmentosum (XP), Cockayne syndrome (CS), and trichothiodystrophy (TTD). The repair of damaged DNA involves at least 30 polypeptides within two different sub-pathways of NER known as transcription-coupled repair (TCR-NER) and global genome repair (GGR-NER). TCR refers to the expedited repair of lesions located in the actively transcribed strand of genes by RNA polymerase II (RNAP II). In GGR-NER the first step of damage recognition involves XPC-hHR23B complex together with XPE complex (in prokaryotes, uvrAB complex). The following steps of GGR-NER and TCR-NER are similar.
